Lipoic acid metabolism - Chlamydia trachomatis L2/434/Bu(f)
KEGG pathway ctlf00785
Organism: Chlamydia trachomatis L2/434/Bu(f) (Prokaryotes > Bacteria > Chlamydiota > Chlamydia)
Genes are placed on KEGG's reference pathway by orthology. The organism may not use every step.
Class: Metabolism > Metabolism of cofactors and vitamins

[Pyruvate oxidation, pyruvate => acetyl-CoA (module M00307, complete in this genome)]
1) Pyruvate + Thiamin diphosphate => 2-(alpha-Hydroxyethyl)thiamine diphosphate. Pyruvate + Thiamin diphosphate <=> 2-(alpha-Hydroxyethyl)thiamine diphosphate + CO2 (R00014, EC 1.2.4.1). Catalysed by pyruvate dehydrogenase E1 component subunit alpha: CTLFINAL_02610; pyruvate dehydrogenase E1 component subunit beta: CTLFINAL_02615.
2) 2-(alpha-Hydroxyethyl)thiamine diphosphate + Enzyme N6-(lipoyl)lysine <=> [Dihydrolipoyllysine-residue acetyltransferase] S-acetyldihydrolipoyllysine + Thiamin diphosphate (R03270, EC 1.2.4.1). Catalysed by pyruvate dehydrogenase E1 component subunit alpha: CTLFINAL_02610; pyruvate dehydrogenase E1 component subunit beta: CTLFINAL_02615.
3) [Dihydrolipoyllysine-residue acetyltransferase] S-acetyldihydrolipoyllysine => Acetyl-CoA + Enzyme N6-(dihydrolipoyl)lysine. Acetyl-CoA + Enzyme N6-(dihydrolipoyl)lysine <=> CoA + [Dihydrolipoyllysine-residue acetyltransferase] S-acetyldihydrolipoyllysine (R02569, EC 2.3.1.12). Catalysed by pyruvate dehydrogenase E2 component (dihydrolipoyllysine-residue acetyltransferase): CTLFINAL_02620.
- Alternative to steps 1-3: Pyruvate => Acetyl-CoA. Pyruvate + CoA + NAD+ <=> Acetyl-CoA + CO2 + NADH + H+ (R00209, EC 1.2.1.104). Catalysed by pyruvate dehydrogenase E1 component subunit alpha: CTLFINAL_02610; pyruvate dehydrogenase E1 component subunit beta: CTLFINAL_02615; dihydrolipoyl dehydrogenase: CTLFINAL_04275; pyruvate dehydrogenase E2 component (dihydrolipoyllysine-residue acetyltransferase): CTLFINAL_02620.
4) Enzyme N6-(dihydrolipoyl)lysine <=> Enzyme N6-(lipoyl)lysine. Enzyme N6-(dihydrolipoyl)lysine + NAD+ <=> Enzyme N6-(lipoyl)lysine + NADH + H+ (R07618, EC 1.8.1.4). Catalysed by dihydrolipoyl dehydrogenase: CTLFINAL_04275.

[Lipoic acid biosynthesis, plants and bacteria, octanoyl-ACP => dihydrolipoyl-E2/H (module M00881, partly present)]
1) Octanoyl-[acp] => [Lipoyl-carrier protein E2]-N6-octanoyl-L-lysine. Reaction R12427. No gene is listed for this step.
2) [Lipoyl-carrier protein E2]-N6-octanoyl-L-lysine => Enzyme N6-(dihydrolipoyl)lysine. [Lipoyl-carrier protein E2]-N6-octanoyl-L-lysine + [Fe-S] cluster scaffold protein carrying a [4Fe-4S]2+ cluster + 2 S-Adenosyl-L-methionine + 2 Reduced [2Fe-2S] ferredoxin + 8 H+ <=> Enzyme N6-(dihydrolipoyl)lysine + [Fe-S] cluster scaffold protein + 2 Hydrogen sulfide + 4 Fe2+ + 2 L-Methionine + 2 5'-Deoxyadenosine + 2 Oxidized [2Fe-2S] ferredoxin (R12423, EC 2.8.1.8). Catalysed by lipoyl synthase: CTLFINAL_04280.
3) From the substrate of step 1: Octanoyl-[acp] => [Glycine cleavage system H]-N6-octanoyl-L-lysine. Reaction R12428. No gene is listed for this step.
4) [Glycine cleavage system H]-N6-octanoyl-L-lysine => Dihydrolipoylprotein. [Glycine cleavage system H]-N6-octanoyl-L-lysine + [Fe-S] cluster scaffold protein carrying a [4Fe-4S]2+ cluster + 2 S-Adenosyl-L-methionine + 2 Reduced [2Fe-2S] ferredoxin + 8 H+ <=> Dihydrolipoylprotein + [Fe-S] cluster scaffold protein + 2 Hydrogen sulfide + 4 Fe2+ + 2 L-Methionine + 2 5'-Deoxyadenosine + 2 Oxidized [2Fe-2S] ferredoxin (R12424, EC 2.8.1.8). Catalysed by lipoyl synthase: CTLFINAL_04280.

[Further reactions]
- Dihydrolipoylprotein <=> Lipoylprotein. Dihydrolipoylprotein + NAD+ <=> Lipoylprotein + NADH + H+ (R03815, EC 1.8.1.4). Catalysed by dihydrolipoyl dehydrogenase: CTLFINAL_04275.
- 2-Oxoglutarate + Thiamin diphosphate => 3-Carboxy-1-hydroxypropyl-ThPP. 2-Oxoglutarate + Thiamin diphosphate <=> 3-Carboxy-1-hydroxypropyl-ThPP + CO2 (R00621, EC 1.2.4.2). Catalysed by 2-oxoglutarate dehydrogenase E1 component: CTLFINAL_01640.
- 3-Carboxy-1-hydroxypropyl-ThPP + Enzyme N6-(lipoyl)lysine <=> [Dihydrolipoyllysine-residue succinyltransferase] S-succinyldihydrolipoyllysine + Thiamin diphosphate (R03316, EC 1.2.4.2). Catalysed by 2-oxoglutarate dehydrogenase E1 component: CTLFINAL_01640.
- Links Thiamin diphosphate + 3-Methyl-2-oxobutanoic acid and 2-Methyl-1-hydroxypropyl-ThPP. 3-Methyl-2-oxobutanoic acid + Thiamin diphosphate <=> 2-Methyl-1-hydroxypropyl-ThPP + CO2 (R07599, EC 1.2.4.4). Catalysed by 2-oxoisovalerate dehydrogenase E1 component: CTLFINAL_03105.
- Links 2-Methyl-1-hydroxypropyl-ThPP + Enzyme N6-(lipoyl)lysine and Thiamin diphosphate + [Dihydrolipoyllysine-residue (2-methylpropanoyl)transferase] S-(2-methylpropanoyl)dihydrolipoyllysine. 2-Methyl-1-hydroxypropyl-ThPP + Enzyme N6-(lipoyl)lysine <=> [Dihydrolipoyllysine-residue (2-methylpropanoyl)transferase] S-(2-methylpropanoyl)dihydrolipoyllysine + Thiamin diphosphate (R07600, EC 1.2.4.4). Catalysed by 2-oxoisovalerate dehydrogenase E1 component: CTLFINAL_03105.
- Links Thiamin diphosphate + 4-Methyl-2-oxopentanoate and 3-Methyl-1-hydroxybutyl-ThPP. 4-Methyl-2-oxopentanoate + Thiamin diphosphate <=> 3-Methyl-1-hydroxybutyl-ThPP + CO2 (R07601, EC 1.2.4.4). Catalysed by 2-oxoisovalerate dehydrogenase E1 component: CTLFINAL_03105.
- Links 3-Methyl-1-hydroxybutyl-ThPP + Enzyme N6-(lipoyl)lysine and Thiamin diphosphate + [Dihydrolipoyllysine-residue (2-methylpropanoyl)transferase] S-(3-methylbutanoyl)dihydrolipoyllysine. 3-Methyl-1-hydroxybutyl-ThPP + Enzyme N6-(lipoyl)lysine <=> [Dihydrolipoyllysine-residue (2-methylpropanoyl)transferase] S-(3-methylbutanoyl)dihydrolipoyllysine + Thiamin diphosphate (R07602, EC 1.2.4.4). Catalysed by 2-oxoisovalerate dehydrogenase E1 component: CTLFINAL_03105.
- Links Thiamin diphosphate + (S)-3-Methyl-2-oxopentanoic acid and 2-Methyl-1-hydroxybutyl-ThPP. (S)-3-Methyl-2-oxopentanoic acid + Thiamin diphosphate <=> 2-Methyl-1-hydroxybutyl-ThPP + CO2 (R07603, EC 1.2.4.4). Catalysed by 2-oxoisovalerate dehydrogenase E1 component: CTLFINAL_03105.
- Links 2-Methyl-1-hydroxybutyl-ThPP + Enzyme N6-(lipoyl)lysine and Thiamin diphosphate + [Dihydrolipoyllysine-residue (2-methylpropanoyl)transferase] S-(2-methylbutanoyl)dihydrolipoyllysine. 2-Methyl-1-hydroxybutyl-ThPP + Enzyme N6-(lipoyl)lysine <=> [Dihydrolipoyllysine-residue (2-methylpropanoyl)transferase] S-(2-methylbutanoyl)dihydrolipoyllysine + Thiamin diphosphate (R07604, EC 1.2.4.4). Catalysed by 2-oxoisovalerate dehydrogenase E1 component: CTLFINAL_03105.
- [Dihydrolipoyllysine-residue succinyltransferase] S-glutaryldihydrolipoyllysine => Enzyme N6-(dihydrolipoyl)lysine + Glutaryl-CoA. Glutaryl-CoA + Enzyme N6-(dihydrolipoyl)lysine <=> CoA + [Dihydrolipoyllysine-residue succinyltransferase] S-glutaryldihydrolipoyllysine (R02571, EC 2.3.1.61). Catalysed by 2-oxoglutarate dehydrogenase E2 component (dihydrolipoamide succinyltransferase): CTLFINAL_01645, CTLFINAL_03425.
- [Dihydrolipoyllysine-residue succinyltransferase] S-succinyldihydrolipoyllysine => Succinyl-CoA + Enzyme N6-(dihydrolipoyl)lysine. Succinyl-CoA + Enzyme N6-(dihydrolipoyl)lysine <=> CoA + [Dihydrolipoyllysine-residue succinyltransferase] S-succinyldihydrolipoyllysine (R02570, EC 2.3.1.61). Catalysed by 2-oxoglutarate dehydrogenase E2 component (dihydrolipoamide succinyltransferase): CTLFINAL_01645, CTLFINAL_03425.
- (R)-Lipoate => Lipoyl-AMP. ATP + (R)-Lipoate <=> Diphosphate + Lipoyl-AMP (R07770, EC 6.3.1.20). Catalysed by lipoate---protein ligase: CTLFINAL_02810, CTLFINAL_03975.
- Octanoic acid => [Lipoyl-carrier protein E2]-N6-octanoyl-L-lysine. ATP + Octanoic acid + Lipoyl-carrier protein E2 <=> [Lipoyl-carrier protein E2]-N6-octanoyl-L-lysine + AMP + Diphosphate (R12429, EC 6.3.1.20). Catalysed by lipoate---protein ligase: CTLFINAL_02810, CTLFINAL_03975.
- (R)-Lipoate => Lipoylprotein. ATP + (R)-Lipoate + Glycine cleavage system H <=> Lipoylprotein + AMP + Diphosphate (R12433, EC 6.3.1.20). Catalysed by lipoate---protein ligase: CTLFINAL_02810, CTLFINAL_03975.
- Dihydrolipoate => Dihydrolipoyl-AMP. ATP + Dihydrolipoate <=> Dihydrolipoyl-AMP + Diphosphate (R12434). Catalysed by lipoate---protein ligase: CTLFINAL_02810, CTLFINAL_03975.
- (R)-Lipoate => Enzyme N6-(lipoyl)lysine. ATP + (R)-Lipoate + Lipoyl-carrier protein E2 <=> Enzyme N6-(lipoyl)lysine + AMP + Diphosphate (R12449, EC 6.3.1.20). Catalysed by lipoate---protein ligase: CTLFINAL_02810, CTLFINAL_03975.

[Other genes on the map]
- CTLFINAL_02795: glycine cleavage system protein H [K02437]

[Modules complete in this genome]
- Pyruvate oxidation, pyruvate => acetyl-CoA (M00307)
